One subsystem of Alcanivorax-pacificus (paromita98/RECONSTRUCTION-OF-GENOME-SCALE-METABOLIC-MODEL), a genome-scale metabolic model of Isoalcanivorax pacificus: 8 reactions and 5 genes.

- Phosphoenolpyruvate + UDP-N-acetylglucosamine => Phosphate + UDP-N-acetylglucosamine enolpyruvate in the cytosol. Phosphoenolpyruvate:UDP-N-acetyl-D-glucosamine 1-carboxyvinyl-transferase (EC 2.5.1.7), encoded by NZ_CP004387_1_974453_975712. KEGG R00660; MetaNetX MNXR105032.
- H+ + NADH + UDP-N-acetylglucosamine enolpyruvate => NAD + UDP-MurNAc in the cytosol. UDP-N-acetylmuramate:NADP+ oxidoreductase (EC 1.3.1.98, 1.1.1.158), encoded by NZ_CP004387_1_2214777_2213773. MetaNetX MNXR108012.
- ATP + L-Alanine + UDP-MurNAc => Phosphate + H+ + ADP + UDP-N-acetylmuramoyl-L-alanine in the cytosol. UDP-N-acetylmuramate:L-alanine ligase (ADP-forming) (EC 6.3.2.8), encoded by NZ_CP004387_1_1024982_1026373. MetaNetX MNXR105039.
- H+ + NADPH + UDP-N-acetylglucosamine enolpyruvate => NADP + UDP-MurNAc in the cytosol. UDP-N-acetylmuramate:NADP+ oxidoreductase (EC 1.3.1.98, 1.1.1.158), encoded by NZ_CP004387_1_2214777_2213773. MetaNetX MNXR105041.
- ATP + 2 D-Alanine => Phosphate + H+ + ADP + Ala-Ala in the cytosol. D-AlanineD-Alanine ligase (ADP-forming) (EC 6.3.2.4), encoded by NZ_CP004387_1_1026426_1027301. KEGG R01150; MetaNetX MNXR95678.
- ATP + Ala-Ala + UDP-N-acetylmuramoyl-L-alanyl-D-glutamyl-L-lysine => Phosphate + H+ + ADP + UDP-N-acetylmuramoyl-L-alanyl-D-glutamyl-L-lysyl-D-alanyl-D-alanine in the cytosol. UDP-N-acetylmuramoyl-L-alanyl-D-glutamyl-L-lysine:alanyl-D-alanine ligase (ADP-forming) (EC 6.3.2.10), no gene assigned.
- ATP + Ala-Ala + UDP-N-acetylmuramoyl-L-alanyl-D-gamma-glutamyl-meso-2-6-diaminopimelate => Phosphate + H+ + ADP + UDP-N-acetylmuramoyl-L-alanyl-D-glutamyl-6-carboxy-L-lysyl-D-alanyl- D-alanine in the cytosol. UDP-N-acetylmuramoyl-L-alanyl-D-glutamyl-meso-2,6-diaminoheptanedioate:D-alanyl-D-alanine ligase(ADP-forming) (EC 6.3.2.10), no gene assigned. KEGG R04617; MetaNetX MNXR109004.
- ATP + meso-2,6-Diaminopimelate + UDP-N-acetylmuramoyl-L-alanyl-D-glutamate => Phosphate + H+ + ADP + UDP-N-acetylmuramoyl-L-alanyl-D-gamma-glutamyl-meso-2-6-diaminopimelate in the cytosol. UDP-N-acetylmuramoyl-L-alanyl-D-glutamate:(L)-meso-2,6-diaminoheptanedioate gamma-ligase (ADP-forming) (EC 6.3.2.13), encoded by NZ_CP004387_1_1017531_1018889. KEGG R02788; MetaNetX MNXR107722.

Subsystem: UDP-N-acetylmuramoyl-pentapeptide biosynthesis III (meso-diaminopimelate containing)